Cardiolipin Biosynthesis CL(22:5(7Z,10Z,13Z,16Z,19Z)/20:3(11Z,14Z,17Z)/16:1(9Z)/18:2(9Z,12Z)) (SMP0249377)

Organism: Homo sapiens
Category: Metabolite Pathway / Metabolic

Reactions among these elements:
1. Dihydroxyacetone phosphate + NADH => Glycerol 3-phosphate + NAD; catalyst: Glycerol-3-phosphate dehydrogenase [NAD(+)], cytoplasmic (GPD1)
2. Clupanodonoyl-CoA + Glycerol 3-phosphate => Coenzyme A + LysoPA(22:5(7Z,10Z,13Z,16Z,19Z)/0:0); catalyst: Glycerol-3-phosphate acyltransferase (GPAM)

Proteins:
Glycerol-3-phosphate dehydrogenase [NAD(+)], cytoplasmic (GPD1, P21695); 1-Acyl-sn-glycerol-3-phosphate acyltransferase epsilon (AGPAT5, Q9NUQ2); Phosphatidate cytidylyltransferase 2 (CDS2, O95674); CDP-diacylglycerol--glycerol-3-phosphate 3-phosphatidyltransferase, mitochondrial (PGS1, Q32NB8); Phosphatidylglycerophosphatase and protein-tyrosine phosphatase 1 (PTPMT1, Q8WUK0); Cardiolipin synthase (CRLS1, Q9UJA2); Glycerol-3-phosphate acyltransferase

Genes in the diagram:
GPAM

Metabolites:
CDP-DG(16:1(9Z)/18:2(9Z,12Z)); Clupanodonoyl-CoA; Coenzyme A; Cytidine monophosphate; Cytidine triphosphate; Dihydroxyacetone phosphate; Eicosatrienoyl-CoA; Glycerol 3-phosphate; Hydrogen Ion; LysoPA(22:5(7Z,10Z,13Z,16Z,19Z)/0:0); NAD; NADH; PG(16:0/16:0); Phosphate; Pyrophosphate; Water

Description:
Cardiolipin (CL) is an important component of the inner mitochondrial membrane where it constitutes about 20% of the total lipid composition. It is essential for the optimal function of numerous enzymes that are involved in mitochondrial energy metabolism (Wikipedia). Cardiolipin biosynthesis occurs mainly in the mitochondria, but there also exists an alternative synthesis route for CDP-diacylglycerol that takes place in the endoplasmic reticulum. This second route may supplement this pathway. All membrane-localized enzymes are coloured dark green in the image. First, dihydroxyacetone phosphate (or glycerone phosphate) from glycolysis is used by the cytosolic enzyme glycerol-3-phosphate dehydrogenase [NAD(+)] to synthesize sn-glycerol 3-phosphate. Second, the mitochondrial outer membrane enzyme glycerol-3-phosphate acyltransferase esterifies an acyl-group to the sn-1 position of sn-glycerol 3-phosphate to form 1-acyl-sn-glycerol 3-phosphate (lysophosphatidic acid or LPA). Third, the enzyme 1-acyl-sn-glycerol-3-phosphate acyltransferase converts LPA into phosphatidic acid (PA or 1,2-diacyl-sn-glycerol 3-phosphate) by esterifying an acyl-group to the sn-2 position of the glycerol backbone. PA is then transferred to the inner mitochondrial membrane to continue cardiolipin synthesis. Fourth, magnesium-dependent phosphatidate cytidylyltransferase catalyzes the conversion of PA into CDP-diacylglycerol. Fifth, CDP-diacylglycerol--glycerol-3-phosphate 3-phosphatidyltransferase synthesizes phosphatidylglycerophosphate (PGP). Sixth, phosphatidylglycerophosphatase and protein-tyrosine phosphatase dephosphorylates PGP to form phosphatidylglycerol (PG). Last, cardiolipin synthase catalyzes the synthesis of cardiolipin by transferring a phosphatidyl group from a second CDP-diacylglycerol to PG. It requires a divalent metal cation cofactor.

References:
PMID 16678169, PMID 21173190, PMID 22409430, PMID 18238778, PMID 16460752, PMID 24549054, PMID 7772607, PMID 14702039, PMID 17974005